Peptide metabolism in Prevotella shahii JCM 12083
Subsystem of AGORA 1.03 Prevotella shahii JCM 12083, a genome-scale metabolic model of Prevotella shahii JCM 12083. It holds 18 reactions and 7 genes.

1. Hydrolysis of L-alanyl-L-aspartate
   L-alanyl-L-aspartate + Water <=> L-alanine + L-aspartate(1-)  (cytosol)
   Genes: (g.242275.CDS.228 or g.242275.CDS.551 or g.242275.CDS.686) or (g.242275.CDS.783 or g.242275.CDS.137 or g.242275.CDS.1185 or g.242275.CDS.1842)

2. Hydrolysis of L-alanyl-L-glutamine
   L-alanyl-L-glutamine + Water <=> L-alanine + L-glutamine  (cytosol)
   Genes: (g.242275.CDS.228 or g.242275.CDS.686 or g.242275.CDS.551) or (g.242275.CDS.1842 or g.242275.CDS.1185 or g.242275.CDS.137 or g.242275.CDS.783)

3. Hydrolysis of L-alanyl-L-glutamate
   L-alanyl-L-glutamate + Water <=> L-alanine + L-glutamate(1-)  (cytosol)
   Genes: (g.242275.CDS.551 or g.242275.CDS.686 or g.242275.CDS.228) or (g.242275.CDS.783 or g.242275.CDS.1842 or g.242275.CDS.1185 or g.242275.CDS.137)

4. Hydrolysis of L-alanylglycine
   L-alanylglycine + Water <=> L-alanine + Glycine  (cytosol)
   Genes: (g.242275.CDS.686 or g.242275.CDS.551 or g.242275.CDS.228) or (g.242275.CDS.783 or g.242275.CDS.137 or g.242275.CDS.1185 or g.242275.CDS.1842)

5. Hydrolysis of L-alanyl-L-histidine
   L-alanyl-L-histidine + Water <=> L-alanine + L-histidine  (cytosol)
   Genes: (g.242275.CDS.686 or g.242275.CDS.551 or g.242275.CDS.228) or (g.242275.CDS.137 or g.242275.CDS.1842 or g.242275.CDS.1185 or g.242275.CDS.783)

6. Hydrolysis of L-alanyl-L-leucine
   L-alanyl-L-leucine + Water <=> L-alanine + L-leucine  (cytosol)
   Genes: (g.242275.CDS.228 or g.242275.CDS.551 or g.242275.CDS.686) or (g.242275.CDS.783 or g.242275.CDS.137 or g.242275.CDS.1185 or g.242275.CDS.1842)

7. Hydrolysis of L-alanyl-L-threonine
   L-alanyl-L-threonine + Water <=> L-alanine + L-threonine  (cytosol)
   Genes: (g.242275.CDS.686 or g.242275.CDS.551 or g.242275.CDS.228) or (g.242275.CDS.137 or g.242275.CDS.1185 or g.242275.CDS.1842 or g.242275.CDS.783)

8. Hydrolysis of L-methionyl-L-alanine
   Water + L-methionyl-L-alanine <=> L-alanine + L-methionine  (cytosol)
   Genes: (g.242275.CDS.686 or g.242275.CDS.551 or g.242275.CDS.228) or (g.242275.CDS.137 or g.242275.CDS.1842 or g.242275.CDS.1185 or g.242275.CDS.783)

9. Hydrolysis of Glycyl-L-methionine
   Glycyl-L-methionine + Water <=> Glycine + L-methionine  (cytosol)
   Genes: (g.242275.CDS.228 or g.242275.CDS.551 or g.242275.CDS.686) or (g.242275.CDS.137 or g.242275.CDS.1842 or g.242275.CDS.1185 or g.242275.CDS.783)

10. Hydrolysis of Glycyl-L-asparagine
   Glycyl-L-asparagine + Water <=> L-asparagine + Glycine  (cytosol)
   Genes: (g.242275.CDS.551 or g.242275.CDS.686 or g.242275.CDS.228) or (g.242275.CDS.783 or g.242275.CDS.1185 or g.242275.CDS.1842 or g.242275.CDS.137)

11. Hydrolysis of Glycyl-L-aspartate
   Glycyl-L-aspartate + Water <=> L-aspartate(1-) + Glycine  (cytosol)
   Genes: (g.242275.CDS.228 or g.242275.CDS.551 or g.242275.CDS.686) or (g.242275.CDS.783 or g.242275.CDS.137 or g.242275.CDS.1842 or g.242275.CDS.1185)

12. Hydrolysis of Glycyl-L-glutamine
   Glycyl-L-glutamine + Water <=> L-glutamine + Glycine  (cytosol)
   Genes: (g.242275.CDS.551 or g.242275.CDS.686 or g.242275.CDS.228) or (g.242275.CDS.783 or g.242275.CDS.1185 or g.242275.CDS.1842 or g.242275.CDS.137)

13. Hydrolysis of Glycyl-L-glutamate
   Glycyl-L-glutamate + Water <=> L-glutamate(1-) + Glycine  (cytosol)
   Genes: (g.242275.CDS.686 or g.242275.CDS.551 or g.242275.CDS.228) or (g.242275.CDS.783 or g.242275.CDS.1185 or g.242275.CDS.1842 or g.242275.CDS.137)

14. Hydrolysis of Glycylleucine, EC 3.4.11.2
   Glycylleucine + Water <=> Glycine + L-leucine  (cytosol)
   Genes: (g.242275.CDS.551 or g.242275.CDS.686 or g.242275.CDS.228) or (g.242275.CDS.1185 or g.242275.CDS.1842 or g.242275.CDS.137 or g.242275.CDS.783)

15. Hydrolysis of Glycylphenylalanine, EC 3.4.11.2, 3.4.13
   Glycylphenylalanine + Water <=> Glycine + L-phenylalanine  (cytosol)
   Genes: (g.242275.CDS.686 or g.242275.CDS.551 or g.242275.CDS.228) or (g.242275.CDS.783 or g.242275.CDS.137 or g.242275.CDS.1185 or g.242275.CDS.1842)

16. Hydrolysis of Prolylglycine, EC 3.4.13.18
   Glycylproline + Water <=> Glycine + L-proline  (cytosol)
   Genes: (g.242275.CDS.228 or g.242275.CDS.686 or g.242275.CDS.551) or (g.242275.CDS.1842 or g.242275.CDS.1185 or g.242275.CDS.137 or g.242275.CDS.783)

17. Hydrolysis of Glycyl-L-tyrosine
   Glycyl-L-tyrosine + Water <=> Glycine + L-tyrosine  (cytosol)
   Genes: (g.242275.CDS.551 or g.242275.CDS.686 or g.242275.CDS.228) or (g.242275.CDS.1842 or g.242275.CDS.1185 or g.242275.CDS.137 or g.242275.CDS.783)

18. Gly-Cys aminopeptidase
   Gly-Cys + Water => L-cysteine + Glycine  (cytosol)
   Genes: (g.242275.CDS.228 or g.242275.CDS.551 or g.242275.CDS.686) or (g.242275.CDS.783 or g.242275.CDS.1185 or g.242275.CDS.1842 or g.242275.CDS.137)